One subsystem of Path2Models BMID000000142330, a genome-scale metabolic model of Bacillus thuringiensis MC28: 3 reactions and 1 gene.
The model assigns no subsystems; reactions are grouped by the KEGG pathway of their KEGG reaction, so a group may be only a fragment of its pathway. Arrows are two-way because the pipeline did not curate directions.

reaction | equation | compartment | EC | gene rule | PMID
R08042 | H2O + 2-hydroxylamino-4,6-dinitrotoluene + 2 NAD(+) <=> 2 H(+) + 2 NADH(2-) + 2,4,6-trinitrotoluene | intracellular | 1.-.-.- | MC28_2791 | -
R08017 | 2 H(+) + 2 NADH(2-) + 2,4,6-trinitrotoluene <=> 4-hydroxylamino-2,6-dinitrotoluene + H2O + 2 NAD(+) | intracellular | 1.-.-.- | MC28_2791 | -
R08014 | 2 H(+) + 2,4,6-trinitrotoluene + 2 NADPH <=> 4-hydroxylamino-2,6-dinitrotoluene + H2O + 2 NADP(+) | intracellular | 1.-.-.-, 1.7.1.- | MC28_2791 | -

Subsystem: Nitrotoluene degradation